One subsystem of Methylococcus_capsulatus_Bath-GEM_v1.0 (mishakula-group/Dechloromonas_agitata_GSM), a genome-scale metabolic model of Methylococcus capsulatus str. Bath: 5 reactions and 7 genes.
The model file names no subsystems; reactions are grouped by the subsystem or pathway that their identifiers have in BiGG, VMH, KEGG or MetaCyc, so a group may be only a fragment of its pathway.

1. 3-oxoacyl-[acyl-carrier-protein] reductase (n-C4:0), EC 1.1.1.100, 2.3.1.-, 2.3.1.85
   acetoacetyl-[acyl-carrier protein] + H(+) + NADPH <-> (3R)-3-Hydroxybutanoyl-[acyl-carrier protein] + NADP(+)  (cytosol)
   Genes: fabG or fabG

2. 3-hydroxyacyl-[acyl-carrier-protein] dehydratase (n-C4:0), EC 2.3.1.-, 2.3.1.85, 2.3.1.86
   (3R)-3-Hydroxybutanoyl-[acyl-carrier protein] <-> But-2-enoyl-[acyl-carrier protein] + H2O  (cytosol)
   Genes: fabZ or fabA

3. Fatty-acyl-ACP hydrolase, EC 3.1.2.14
   H2O + Octadecanoyl-ACP (n-C18:0ACP) -> holo-[acyl-carrier protein] + H(+) + stearate  (cytosol)

4. Acetyl-CoA carboxylase (biotin-dependent), EC 6.4.1.2
   acetyl-CoA(4-) + Carboxybiotin-carboxyl-carrier protein -> Holo-[carboxylase] + malonyl-CoA(5-)  (cytosol)
   Genes: accB or accC or MCA_RS08870 or accD Closed in the default model.

5. Biotin carboxylase, EC 6.3.4.14, 6.4.1.1
   ATP + Holo-[carboxylase] + bicarbonate -> ADP + Carboxybiotin-carboxyl-carrier protein + H(+) + phosphate  (cytosol)
   Genes: accC or accB or MCA_RS08870 or accD Closed in the default model.

Subsystem: Fatty acid biosynthesis